Cardiolipin Biosynthesis CL(a-13:0/i-19:0/i-17:0/i-20:0)[rac] (SMP0468295)

Organism: Homo sapiens
Category: Metabolite Pathway / Metabolic

Summary:
Cardiolipin (CL) is an important component of the inner mitochondrial membrane where it constitutes about 20% of the total lipid composition. It is essential for the optimal function of numerous enzymes that are involved in mitochondrial energy metabolism (Wikipedia). Cardiolipin biosynthesis occurs mainly in the mitochondria, but there also exists an alternative synthesis route for CDP-diacylglycerol that takes place in the endoplasmic reticulum. This second route may supplement this pathway. All membrane-localized enzymes are coloured dark green in the image. First, dihydroxyacetone phosphate (or glycerone phosphate) from glycolysis is used by the cytosolic enzyme glycerol-3-phosphate dehydrogenase [NAD(+)] to synthesize sn-glycerol 3-phosphate. Second, the mitochondrial outer membrane enzyme glycerol-3-phosphate acyltransferase esterifies an acyl-group to the sn-1 position of sn-glycerol 3-phosphate to form 1-acyl-sn-glycerol 3-phosphate (lysophosphatidic acid or LPA). Third, the enzyme 1-acyl-sn-glycerol-3-phosphate acyltransferase converts LPA into phosphatidic acid (PA or 1,2-diacyl-sn-glycerol 3-phosphate) by esterifying an acyl-group to the sn-2 position of the glycerol backbone. PA is then transferred to the inner mitochondrial membrane to continue cardiolipin synthesis. Fourth, magnesium-dependent phosphatidate cytidylyltransferase catalyzes the conversion of PA into CDP-diacylglycerol. Fifth, CDP-diacylglycerol--glycerol-3-phosphate 3-phosphatidyltransferase synthesizes phosphatidylglycerophosphate (PGP). Sixth, phosphatidylglycerophosphatase and protein-tyrosine phosphatase dephosphorylates PGP to form phosphatidylglycerol (PG). Last, cardiolipin synthase catalyzes the synthesis of cardiolipin by transferring a phosphatidyl group from a second CDP-diacylglycerol to PG. It requires a divalent metal cation cofactor.

References:
PMID 16678169, PMID 21173190, PMID 22409430, PMID 16460752, PMID 24549054, PMID 7772607, PMID 14702039, PMID 17974005